A KEGG organism pathway
Organism: Citrobacter werkmanii (Prokaryotes > Bacteria > Enterobacteria > Citrobacter) (part 1 of 2)
Genes are placed on KEGG's reference pathway by orthology. The organism may not use every step.

Reaction sequence 1
Step 1: beta-D-Glucose 6-phosphate <=> D-Glucono-1,5-lactone 6-phosphate. beta-D-Glucose 6-phosphate + NADP+ <=> D-Glucono-1,5-lactone 6-phosphate + NADPH + H+ (R02736, EC 1.1.1.363, 1.1.1.49). Catalysed by glucose-6-phosphate 1-dehydrogenase: zwf (CO701_12680). Alternatively: beta-D-Glucose 6-phosphate + NAD+ <=> D-Glucono-1,5-lactone 6-phosphate + NADH + H+ (R10907, EC 1.1.1.363). Catalysed by glucose-6-phosphate 1-dehydrogenase: zwf.
Step 2: D-Glucono-1,5-lactone 6-phosphate <=> 6-Phospho-D-gluconate. D-Glucono-1,5-lactone 6-phosphate + H2O <=> 6-Phospho-D-gluconate (R02035, EC 3.1.1.31). Catalysed by 6-phosphogluconolactonase: CO701_14950.
Step 3: 6-Phospho-D-gluconate <=> D-Ribulose 5-phosphate. 6-Phospho-D-gluconate + NADP+ <=> D-Ribulose 5-phosphate + CO2 + NADPH + H+ (R01528, EC 1.1.1.44). Catalysed by 6-phosphogluconate dehydrogenase: CO701_07835. Alternatively: 6-Phospho-D-gluconate + NAD+ <=> D-Ribulose 5-phosphate + CO2 + NADH + H+ (R10221, EC 1.1.1.343). Catalysed by 6-phosphogluconate dehydrogenase: CO701_07835.
Step 4: D-Ribulose 5-phosphate <=> D-Xylulose 5-phosphate (R01529, EC 5.1.3.1). Catalysed by ribulose-phosphate 3-epimerase: CO701_23840.
Step 5: From the product of step 3: D-Ribulose 5-phosphate <=> D-Ribose 5-phosphate. D-Ribose 5-phosphate <=> D-Ribulose 5-phosphate (R01056, EC 5.3.1.6). Catalysed by ribose 5-phosphate isomerase A: CO701_02630.
Step 6: D-Ribose 5-phosphate + D-Xylulose 5-phosphate <=> Sedoheptulose 7-phosphate + D-Glyceraldehyde 3-phosphate. Sedoheptulose 7-phosphate + D-Glyceraldehyde 3-phosphate <=> D-Ribose 5-phosphate + D-Xylulose 5-phosphate (R01641, EC 2.2.1.1). Catalysed by transketolase: tkt (CO701_02505), tkt (CO701_05545).
Step 7: Sedoheptulose 7-phosphate + D-Glyceraldehyde 3-phosphate <=> D-Erythrose 4-phosphate + D-Fructose 6-phosphate (R08575, EC 2.2.1.2). Catalysed by transaldolase: tal (CO701_18365).
Step 8: D-Erythrose 4-phosphate + D-Xylulose 5-phosphate <=> D-Fructose 6-phosphate + D-Glyceraldehyde 3-phosphate. D-Fructose 6-phosphate + D-Glyceraldehyde 3-phosphate <=> D-Erythrose 4-phosphate + D-Xylulose 5-phosphate (R01067, EC 2.2.1.1). Catalysed by transketolase: tkt.
Step 9: D-Fructose 6-phosphate <=> alpha-D-Glucose 6-phosphate. alpha-D-Glucose 6-phosphate <=> D-Fructose 6-phosphate (R13199, EC 5.3.1.9). Catalysed by glucose-6-phosphate isomerase: CO701_20500.
Step 10: alpha-D-Glucose 6-phosphate <=> beta-D-Glucose 6-phosphate (R02739, EC 5.1.3.15, 5.3.1.9). Catalysed by glucose-6-phosphate 1-epimerase: CO701_11935; glucose-6-phosphate isomerase: CO701_20500.

Reaction sequence 2 (genes listed for only part of it)
Step 1: trans-Cinnamate <=> cis-3-(3-Carboxyethenyl)-3,5-cyclohexadiene-1,2-diol. trans-Cinnamate + Oxygen + NADH + H+ <=> cis-3-(3-Carboxyethenyl)-3,5-cyclohexadiene-1,2-diol + NAD+ (R06783, EC 1.14.12.19). Catalysed by 3-phenylpropionate/trans-cinnamate dioxygenase ferredoxin reductase component: CO701_05120; 3-phenylpropionate/trans-cinnamate dioxygenase subunit alpha: CO701_05140; 3-phenylpropionate/trans-cinnamate dioxygenase subunit beta: CO701_05135; 3-phenylpropionate/trans-cinnamate dioxygenase ferredoxin component: CO701_05130.
Step 2: cis-3-(3-Carboxyethenyl)-3,5-cyclohexadiene-1,2-diol <=> trans-2,3-Dihydroxycinnamate. cis-3-(3-Carboxyethenyl)-3,5-cyclohexadiene-1,2-diol + NAD+ <=> trans-2,3-Dihydroxycinnamate + NADH + H+ (R06785, EC 1.3.1.87). Catalysed by 2,3-dihydroxy-2,3-dihydrophenylpropionate dehydrogenase: CO701_05125.
Step 3: From the substrate of step 1: trans-Cinnamate => trans-3-Hydroxycinnamate. Reaction R06781. No gene is listed for this step.
Step 4: trans-3-Hydroxycinnamate <=> trans-2,3-Dihydroxycinnamate. trans-3-Hydroxycinnamate + Oxygen + NADH + H+ <=> trans-2,3-Dihydroxycinnamate + H2O + NAD+ (R06787, EC 1.14.13.127). Catalysed by 3-(3-hydroxy-phenyl)propionate hydroxylase: mhpA (CO701_16995).
Step 5: trans-2,3-Dihydroxycinnamate <=> 2-Hydroxy-6-ketononatrienedioate. trans-2,3-Dihydroxycinnamate + Oxygen <=> 2-Hydroxy-6-ketononatrienedioate (R06788, EC 1.13.11.16). Catalysed by 2,3-dihydroxyphenylpropionate 1,2-dioxygenase: mhpB (CO701_16990).
Step 6: 2-Hydroxy-6-ketononatrienedioate <=> 2-Hydroxy-2,4-pentadienoate. 2-Hydroxy-6-ketononatrienedioate + H2O <=> 2-Hydroxy-2,4-pentadienoate + Fumarate (R06789, EC 3.7.1.14). Catalysed by 2-hydroxy-6-oxonona-2,4-dienedioate hydrolase: CO701_16985.
Step 7: 2-Hydroxy-2,4-pentadienoate <=> 4-Hydroxy-2-oxopentanoate. 2-Hydroxy-2,4-pentadienoate + H2O <=> 4-Hydroxy-2-oxopentanoate (R02601, EC 4.2.1.80). Catalysed by 2-keto-4-pentenoate hydratase: CO701_16980.
Step 8: 4-Hydroxy-2-oxopentanoate <=> Acetaldehyde. Acetaldehyde + Pyruvate <=> 4-Hydroxy-2-oxopentanoate (R00750, EC 4.1.3.39). Catalysed by 4-hydroxy 2-oxovalerate aldolase: dmpG (CO701_16970).
Step 9: Acetaldehyde <=> Acetyl-CoA. Acetaldehyde + CoA + NAD+ <=> Acetyl-CoA + NADH + H+ (R00228, EC 1.2.1.10). Catalysed by aldehyde dehydrogenase: CO701_05625; acetaldehyde dehydrogenase / alcohol dehydrogenase: CO701_08865; acetaldehyde dehydrogenase: CO701_16975.

Reaction sequence 3
Step 1: L-Lysine <=> Cadaverine. L-Lysine <=> Cadaverine + CO2 (R00462, EC 4.1.1.18). Catalysed by lysine decarboxylase: CO701_17500.
Step 2: Cadaverine <=> 5-Aminopentanal. Cadaverine + 2-Oxoglutarate <=> 5-Aminopentanal + L-Glutamate (R12214, EC 2.6.1.82). Catalysed by putrescine aminotransferase: ygjG (CO701_01070).
Step 3: 5-Aminopentanal <=> 5-Aminopentanoate. 5-Aminopentanal + NAD+ + H2O <=> 5-Aminopentanoate + NADH + H+ (R12215, EC 1.2.1.19). Catalysed by aminobutyraldehyde dehydrogenase: patD (CO701_10040).
Step 4: 5-Aminopentanoate <=> 5-Oxopentanoate. 5-Aminopentanoate + 2-Oxoglutarate <=> 5-Oxopentanoate + L-Glutamate (R02274, EC 2.6.1.48). Catalysed by 4-aminobutyrate aminotransferase / (S)-3-amino-2-methylpropionate transaminase / 5-aminovalerate transaminase: CO701_04170.
Step 5: 5-Oxopentanoate <=> Glutarate. 5-Oxopentanoate + NAD+ + H2O <=> Glutarate + NADH + H+ (R02401, EC 1.2.1.20). Catalysed by succinate-semialdehyde dehydrogenase / glutarate-semialdehyde dehydrogenase: CO701_04175.
Step 6: Glutarate + 2-Oxoglutarate <=> (S)-2-Hydroxyglutarate + Succinate. Glutarate + 2-Oxoglutarate + Oxygen <=> (S)-2-Hydroxyglutarate + Succinate + CO2 (R12216, EC 1.14.11.64). Catalysed by glutarate dioxygenase: CO701_04185.
Step 7: (S)-2-Hydroxyglutarate <=> 2-Oxoglutarate. (S)-2-Hydroxyglutarate + Quinone <=> 2-Oxoglutarate + Hydroquinone (R12217, EC 1.1.5.13). Catalysed by (S)-2-hydroxyglutarate dehydrogenase: CO701_04180.

Reaction sequence 4 (genes listed for only part of it)
Step 1: Oxaloacetate + Propanoyl-CoA <=> 2-Methylcitrate. 2-Methylcitrate + CoA <=> Propanoyl-CoA + Oxaloacetate + H2O (R00931, EC 2.3.3.5). Catalysed by 2-methylcitrate synthase: CO701_17070.
Step 2: 2-Methylcitrate <=> 2-Methyl-trans-aconitate. Reaction R11263. No gene is listed for this step.
Step 3: 2-Methyl-trans-aconitate <=> (Z)-But-2-ene-1,2,3-tricarboxylate. Reaction R11264. No gene is listed for this step.
Alternative to steps 2-3: 2-Methylcitrate <=> (Z)-But-2-ene-1,2,3-tricarboxylate. 2-Methylcitrate <=> (Z)-But-2-ene-1,2,3-tricarboxylate + H2O (R04424, EC 4.2.1.79). Catalysed by 2-methylcitrate dehydratase: prpD (CO701_17065).
Step 4: (Z)-But-2-ene-1,2,3-tricarboxylate <=> (2S,3R)-3-Hydroxybutane-1,2,3-tricarboxylate. (2S,3R)-3-Hydroxybutane-1,2,3-tricarboxylate <=> (Z)-But-2-ene-1,2,3-tricarboxylate + H2O (R04425, EC 4.2.1.99). Catalysed by aconitate hydratase 2 / 2-methylisocitrate dehydratase: acnB (CO701_17805); aconitate hydratase A / 2-methylisocitrate dehydratase: acnA (CO701_09040).
Step 5: (2S,3R)-3-Hydroxybutane-1,2,3-tricarboxylate <=> Succinate. (2S,3R)-3-Hydroxybutane-1,2,3-tricarboxylate <=> Pyruvate + Succinate (R00409, EC 4.1.3.30). Catalysed by isocitrate/methylisocitrate lyase: CO701_20620; methylisocitrate lyase: CO701_17075.
Step 6: Succinate <=> Fumarate. Quinone + Succinate <=> Hydroquinone + Fumarate (R02164, EC 1.3.5.1). Catalysed by succinate dehydrogenase flavoprotein subunit: CO701_15240; succinate dehydrogenase iron-sulfur subunit: sdhB (CO701_15235); succinate dehydrogenase cytochrome b subunit: sdhC (CO701_15250); succinate dehydrogenase membrane anchor subunit: sdhD (CO701_15245); succinate dehydrogenase flavoprotein subunit: CO701_19700; succinate dehydrogenase iron-sulfur subunit: CO701_19705; succinate dehydrogenase subunit C: CO701_19710; succinate dehydrogenase subunit D: CO701_19715.
Step 7: Fumarate <=> (S)-Malate. (S)-Malate <=> Fumarate + H2O (R01082, EC 4.2.1.2). Catalysed by fumarate hydratase D: CO701_11315; fumarate hydratase, class I: CO701_10850, CO701_15190, CO701_19960; fumarate hydratase, class II: fumC (CO701_10845); fumarate hydratase E: CO701_02530.
Step 8: (S)-Malate <=> Oxaloacetate. (S)-Malate + NAD+ <=> Oxaloacetate + NADH + H+ (R00342, EC 1.1.1.37). Catalysed by malate dehydrogenase: CO701_00330. Alternatively: (S)-Malate + Quinone <=> Oxaloacetate + Hydroquinone (R00361, EC 1.1.5.4). Catalysed by malate dehydrogenase (quinone): mqo (CO701_06790).

Reaction sequence 5
Step 1: Ascorbate <=> L-Ascorbate 6-phosphate. Protein N(pi)-phospho-L-histidine + Ascorbate <=> Protein histidine + L-Ascorbate 6-phosphate (R07671, EC 2.7.1.194). Catalysed by ascorbate PTS system EIIA or EIIAB component: CO701_19505; ascorbate PTS system EIIB component: CO701_19510; ascorbate PTS system EIIC component: CO701_19515.
Step 2: L-Ascorbate 6-phosphate <=> 3-Dehydro-L-gulonate 6-phosphate. L-Ascorbate 6-phosphate + H2O <=> 3-Dehydro-L-gulonate 6-phosphate (R07677, EC 3.1.1.-). Catalysed by L-ascorbate 6-phosphate lactonase: CO701_19520.
Step 3: 3-Dehydro-L-gulonate 6-phosphate <=> L-Xylulose 5-phosphate. 3-Dehydro-L-gulonate 6-phosphate + H+ <=> L-Xylulose 5-phosphate + CO2 (R07125, EC 4.1.1.85). Catalysed by 3-dehydro-L-gulonate-6-phosphate decarboxylase: ulaD (CO701_19500), sgbH (CO701_22915).
Step 4: L-Xylulose 5-phosphate <=> L-Ribulose 5-phosphate. L-Ribulose 5-phosphate <=> L-Xylulose 5-phosphate (R03244, EC 5.1.3.22). Catalysed by L-ribulose-5-phosphate 3-epimerase: CO701_19495, CO701_22910.
Step 5: L-Ribulose 5-phosphate <=> D-Xylulose 5-phosphate (R05850, EC 5.1.3.4). Catalysed by L-ribulose-5-phosphate 4-epimerase: araD (CO701_18100), araD (CO701_19490), araD (CO701_22905).

Reaction sequence 6
Step 1: D-Galacturonate <=> D-Tagaturonate (R01983, EC 5.3.1.12). Catalysed by glucuronate isomerase: CO701_00990.
Step 2: D-Tagaturonate <=> D-Altronate. D-Altronate + NAD+ <=> D-Tagaturonate + NADH + H+ (R02555, EC 1.1.1.58). Catalysed by tagaturonate reductase: CO701_10565.
Step 3: D-Altronate <=> 2-Dehydro-3-deoxy-D-gluconate. D-Altronate <=> 2-Dehydro-3-deoxy-D-gluconate + H2O (R01540, EC 4.2.1.7). Catalysed by altronate hydrolase: CO701_00995.
Step 4: 2-Dehydro-3-deoxy-D-gluconate <=> 2-Dehydro-3-deoxy-6-phospho-D-gluconate. ATP + 2-Dehydro-3-deoxy-D-gluconate <=> ADP + 2-Dehydro-3-deoxy-6-phospho-D-gluconate (R01541, EC 2.7.1.45). Catalysed by 2-dehydro-3-deoxygluconokinase: CO701_23040, CO701_23170.
Step 5: 2-Dehydro-3-deoxy-6-phospho-D-gluconate <=> Pyruvate + D-Glyceraldehyde 3-phosphate. 2-Dehydro-3-deoxy-6-phospho-D-gluconate <=> D-Glyceraldehyde 3-phosphate + Pyruvate (R05605, EC 4.1.2.14). Catalysed by 2-dehydro-3-deoxyphosphogluconate aldolase / (4S)-4-hydroxy-2-oxoglutarate aldolase: CO701_12670; 2-dehydro-3-deoxy-phosphogluconate aldolase: CO701_22400.

Reaction sequence 7
Step 1: Sulfate <=> Adenylyl sulfate. ATP + Sulfate <=> Diphosphate + Adenylyl sulfate (R00529, EC 2.7.7.4). Catalysed by sulfate adenylyltransferase subunit 1: CO701_03570; sulfate adenylyltransferase subunit 2: CO701_03565.
Step 2: Adenylyl sulfate <=> 3'-Phosphoadenylyl sulfate. ATP + Adenylyl sulfate <=> ADP + 3'-Phosphoadenylyl sulfate (R00509, EC 2.7.1.25). Catalysed by adenylylsulfate kinase: cysC (CO701_03575).
Step 3: 3'-Phosphoadenylyl sulfate <=> Sulfite. Thioredoxin + 3'-Phosphoadenylyl sulfate <=> Thioredoxin disulfide + Sulfite + Adenosine 3',5'-bisphosphate (R02021, EC 1.8.4.8). Catalysed by phosphoadenosine phosphosulfate reductase: CO701_03555.
Step 4: Sulfite <=> Hydrogen sulfide. Hydrogen sulfide + 3 NADP+ + 3 H2O <=> Sulfite + 3 NADPH + 3 H+ (R00858, EC 1.8.1.2). Catalysed by sulfite reductase (NADPH) flavoprotein alpha-component: cysJ (CO701_03540); sulfite reductase (NADPH) hemoprotein beta-component: CO701_03545.

Reaction sequence 8
Step 1: Nitrate => Nitrite. Nitrite + Acceptor + H2O <=> Nitrate + Reduced acceptor (R00798, EC 1.7.99.-). Catalysed by nitrate reductase / nitrite oxidoreductase, alpha subunit: CO701_08790, CO701_10245; nitrate reductase / nitrite oxidoreductase, beta subunit: narH (CO701_08795), narH (CO701_10240); assimilatory nitrate reductase catalytic subunit: CO701_08760; nitrate reductase gamma subunit: narI (CO701_08805), narI (CO701_10230); nitrate reductase (cytochrome): CO701_06810; nitrate reductase (cytochrome), electron transfer subunit: napB (CO701_06825). Alternatively: Nitrate + Hydroquinone <=> Nitrite + Quinone + H2O (R09497, EC 1.7.5.1). Catalysed by nitrate reductase / nitrite oxidoreductase, alpha subunit: CO701_08790, CO701_10245; nitrate reductase / nitrite oxidoreductase, beta subunit: narH; nitrate reductase gamma subunit: narI. Alternatively: 2 Ferrocytochrome + Nitrate <=> 2 Ferricytochrome + Nitrite + H2O (R03071, EC 1.9.6.1). Catalysed by nitrate reductase (cytochrome): CO701_06810.
Step 2: Nitrite <=> Ammonia. Ammonia + 3 NAD+ + 2 H2O <=> Nitrite + 3 NADH + 3 H+ (R00787, EC 1.7.1.15, 1.7.1.4). Catalysed by nitrite reductase [NAD(P)H]: nirD (CO701_08755); nitrite reductase (NADH) large subunit: CO701_23875; nitrite reductase (NADH) small subunit: nirD (CO701_23870). Alternatively: Ammonia + 2 H2O + 6 Ferricytochrome c <=> Nitrite + 6 Ferrocytochrome c + 6 H+ (R05712, EC 1.7.2.2). Catalysed by nitrite reductase (cytochrome c-552): nrfA (CO701_20235).

Reaction sequence 9
Step 1: Acetyl-CoA <=> Acetyl phosphate. Acetyl-CoA + Orthophosphate <=> CoA + Acetyl phosphate (R00230, EC 2.3.1.8). Catalysed by phosphate acetyltransferase: CO701_06430.
Step 2: Acetyl phosphate <=> Acetate. ATP + Acetate <=> ADP + Acetyl phosphate (R00315, EC 2.7.2.1). Catalysed by acetate kinase: CO701_06435.

Reaction sequence 10 (genes listed for only part of it)
Step 1: CO2 + D-Ribulose 1,5-bisphosphate <=> 3-Phospho-D-glycerate. Reaction R00024. No gene is listed for this step.
Step 2: 3-Phospho-D-glycerate <=> 3-Phospho-D-glyceroyl phosphate. ATP + 3-Phospho-D-glycerate <=> ADP + 3-Phospho-D-glyceroyl phosphate (R01512, EC 2.7.2.3). Catalysed by phosphoglycerate kinase: pgk (CO701_02570).
Step 3: 3-Phospho-D-glyceroyl phosphate <=> D-Glyceraldehyde 3-phosphate. D-Glyceraldehyde 3-phosphate + Orthophosphate + NAD+ <=> 3-Phospho-D-glyceroyl phosphate + NADH + H+ (R01061, EC 1.2.1.12). Catalysed by glyceraldehyde 3-phosphate dehydrogenase (phosphorylating): CO701_11930.
Step 4: D-Glyceraldehyde 3-phosphate <=> Glycerone phosphate (R01015, EC 5.3.1.1). Catalysed by triosephosphate isomerase (TIM): CO701_21105.
Step 5: D-Glyceraldehyde 3-phosphate + Glycerone phosphate <=> D-Fructose 1,6-bisphosphate. D-Fructose 1,6-bisphosphate <=> Glycerone phosphate + D-Glyceraldehyde 3-phosphate (R01068, EC 4.1.2.13). Catalysed by fructose-bisphosphate aldolase, class II: CO701_02575, CO701_20175, CO701_22520, CO701_22525; fructose-bisphosphate aldolase, class I: CO701_07380.
Step 6: D-Fructose 1,6-bisphosphate <=> D-Fructose 6-phosphate. D-Fructose 1,6-bisphosphate + H2O <=> D-Fructose 6-phosphate + Orthophosphate (R00762, EC 3.1.3.11). Catalysed by fructose-1,6-bisphosphatase II: glpX (CO701_02525), glpX (CO701_21085); fructose-1,6-bisphosphatase I: CO701_19275.
Step 7: D-Fructose 6-phosphate + D-Glyceraldehyde 3-phosphate <=> D-Erythrose 4-phosphate + D-Xylulose 5-phosphate. Reaction R01067 (tkt), as in step 8 of reaction sequence 1.
Step 8: D-Erythrose 4-phosphate + Glycerone phosphate <=> Sedoheptulose 1,7-bisphosphate. Sedoheptulose 1,7-bisphosphate <=> Glycerone phosphate + D-Erythrose 4-phosphate (R01829, EC 4.1.2.13). Catalysed by fructose-bisphosphate aldolase, class II: CO701_02575, CO701_20175, CO701_22520, CO701_22525; fructose-bisphosphate aldolase, class I: CO701_07380.
Step 9: From the product of step 7: D-Erythrose 4-phosphate + D-Fructose 6-phosphate <=> Sedoheptulose 7-phosphate + D-Glyceraldehyde 3-phosphate. Reaction R08575 (tal), as in step 7 of reaction sequence 1.
Step 10: From the product of step 8: Sedoheptulose 1,7-bisphosphate <=> Sedoheptulose 7-phosphate. Reaction R01845. No gene is listed for this step.
Step 11: Sedoheptulose 7-phosphate + D-Glyceraldehyde 3-phosphate <=> D-Ribose 5-phosphate + D-Xylulose 5-phosphate. Reaction R01641 (tkt), as in step 6 of reaction sequence 1.
Step 12: D-Ribose 5-phosphate <=> D-Ribulose 5-phosphate. Reaction R01056 (CO701_02630), as in step 5 of reaction sequence 1.
Step 13: From the product of step 11: D-Xylulose 5-phosphate <=> D-Ribulose 5-phosphate. Reaction R01529 (CO701_23840), as in step 4 of reaction sequence 1.
Step 14: D-Ribulose 5-phosphate <=> D-Ribulose 1,5-bisphosphate. ATP + D-Ribulose 5-phosphate <=> ADP + D-Ribulose 1,5-bisphosphate (R01523, EC 2.7.1.19). Catalysed by phosphoribulokinase: CO701_23935.

Reaction sequence 11 (genes listed for only part of it)
Step 1: Acetyl-CoA <=> Pyruvate. 2 Reduced ferredoxin + Acetyl-CoA + CO2 + 2 H+ <=> 2 Oxidized ferredoxin + Pyruvate + CoA (R01196, EC 1.2.7.1). Catalysed by pyruvate-ferredoxin/flavodoxin oxidoreductase: nifJ (CO701_09670). Alternatively: Pyruvate + CoA + Oxidized flavodoxin <=> Acetyl-CoA + CO2 + Reduced flavodoxin (R10866, EC 1.2.8.1). Catalysed by pyruvate-ferredoxin/flavodoxin oxidoreductase: nifJ.
Step 2: Pyruvate <=> Phosphoenolpyruvate. ATP + Pyruvate + H2O <=> AMP + Phosphoenolpyruvate + Orthophosphate (R00199, EC 2.7.9.2). Catalysed by pyruvate, water dikinase: CO701_11510.
Step 3: Phosphoenolpyruvate <=> Oxaloacetate. Orthophosphate + Oxaloacetate <=> H2O + Phosphoenolpyruvate + CO2 (R00345, EC 4.1.1.31). Catalysed by phosphoenolpyruvate carboxylase: CO701_20925.
Step 4: Oxaloacetate <=> (S)-Malate. Reaction R00342 (CO701_00330), as in step 8 of reaction sequence 4.
Step 5: (S)-Malate <=> Fumarate. Reaction R01082 (CO701_11315, CO701_10850, CO701_15190, CO701_19960, fumC, CO701_02530), as in step 7 of reaction sequence 4.
Step 6: Fumarate <=> Succinate. Reaction R02164 (CO701_15240, sdhB, sdhC, sdhD, CO701_19700, CO701_19705, CO701_19710, CO701_19715), as in step 6 of reaction sequence 4.
Step 7: Succinate <=> Succinyl-CoA. ATP + Succinate + CoA <=> ADP + Orthophosphate + Succinyl-CoA (R00405, EC 6.2.1.5). Catalysed by succinyl-CoA synthetase alpha subunit: CO701_15215; succinyl-CoA synthetase beta subunit: CO701_15220.
Step 8: Succinyl-CoA <=> 2-Oxoglutarate. Reaction R01197. No gene is listed for this step.
Step 9: 2-Oxoglutarate <=> Isocitrate. Isocitrate + NADP+ <=> 2-Oxoglutarate + CO2 + NADPH + H+ (R00267, EC 1.1.1.42). Catalysed by isocitrate dehydrogenase: CO701_12485.
Step 10: Isocitrate <=> cis-Aconitate. Isocitrate <=> cis-Aconitate + H2O (R01900, EC 4.2.1.3). Catalysed by aconitate hydratase: acnA; aconitate hydratase 2 / 2-methylisocitrate dehydratase: acnB.
Step 11: cis-Aconitate <=> Citrate. Citrate <=> cis-Aconitate + H2O (R01325, EC 4.2.1.3). Catalysed by aconitate hydratase: acnA; aconitate hydratase 2 / 2-methylisocitrate dehydratase: acnB.
Step 12: Citrate <=> (3S)-Citryl-CoA. Reaction R01322. No gene is listed for this step.
Step 13: (3S)-Citryl-CoA <=> Oxaloacetate + Acetyl-CoA. Reaction R00354. No gene is listed for this step.

Reaction sequence 12 (genes listed for only part of it)
Step 1: Oxaloacetate + Acetyl-CoA <=> Citrate. Citrate + CoA <=> Acetyl-CoA + H2O + Oxaloacetate (R00351, EC 2.3.3.1, 2.3.3.5). Catalysed by citrate synthase: gltA (CO701_15265); 2-methylcitrate synthase: CO701_17070.
Step 2: Citrate <=> cis-Aconitate. Reaction R01325 (acnA, acnB), as in step 11 of reaction sequence 11.
Step 3: cis-Aconitate <=> Isocitrate. Reaction R01900 (acnA, acnB), as in step 10 of reaction sequence 11.
Step 4: Isocitrate <=> Oxalosuccinate. Isocitrate + NADP+ <=> Oxalosuccinate + NADPH + H+ (R01899, EC 1.1.1.42). Catalysed by isocitrate dehydrogenase: CO701_12485.
Step 5: Oxalosuccinate <=> 2-Oxoglutarate. Oxalosuccinate <=> 2-Oxoglutarate + CO2 (R00268, EC 1.1.1.42). Catalysed by isocitrate dehydrogenase: CO701_12485.
Step 6: 2-Oxoglutarate <=> L-Glutamate. L-Glutamate + NADP+ + H2O <=> 2-Oxoglutarate + Ammonia + NADPH + H+ (R00248, EC 1.4.1.13, 1.4.1.3, 1.4.1.4). Catalysed by glutamate dehydrogenase (NAD(P)+): CO701_08560; glutamate dehydrogenase (NADP+): CO701_11830; glutamate synthase (NADPH) large chain: CO701_00435; glutamate synthase (NADPH) small chain: CO701_00430.
Step 7: L-Glutamate <=> L-threo-3-Methylaspartate. L-threo-3-Methylaspartate <=> L-Glutamate (R00262, EC 5.4.99.1). Catalysed by methylaspartate mutase sigma subunit: CO701_15150; methylaspartate mutase epsilon subunit: CO701_15160.
Step 8: L-threo-3-Methylaspartate <=> Mesaconate. L-threo-3-Methylaspartate <=> Mesaconate + Ammonia (R03696, EC 4.3.1.2). Catalysed by methylaspartate ammonia-lyase: CO701_15165.
Step 9: Mesaconate <=> 2-Methylfumaryl-CoA. Reaction R10904. No gene is listed for this step.
Step 10: 2-Methylfumaryl-CoA <=> L-erythro-3-Methylmalyl-CoA. Reaction R05076. No gene is listed for this step.
Step 11: L-erythro-3-Methylmalyl-CoA <=> Glyoxylate. Reaction R00934. No gene is listed for this step.
Step 12: Glyoxylate + Acetyl-CoA <=> L-Malyl-CoA. Reaction R00473. No gene is listed for this step.
Step 13: L-Malyl-CoA <=> (S)-Malate. Reaction R10612. No gene is listed for this step.
Step 14: (S)-Malate <=> Oxaloacetate. Reaction R00342 (CO701_00330), as in step 8 of reaction sequence 4.

Reaction sequence 13 (genes listed for only part of it)
Step 1: L-Lysine <=> 5-Aminopentanamide. Reaction R00449. No gene is listed for this step.
Step 2: 5-Aminopentanamide <=> 5-Aminopentanoate. Reaction R02273. No gene is listed for this step.
Step 3: 5-Aminopentanoate <=> 5-Oxopentanoate. Reaction R02274 (CO701_04170), as in step 4 of reaction sequence 3.
Step 4: 5-Oxopentanoate <=> Glutarate. Reaction R02401 (CO701_04175), as in step 5 of reaction sequence 3.
Step 5: Glutarate + 2-Oxoglutarate <=> (S)-2-Hydroxyglutarate + Succinate. Reaction R12216 (CO701_04185), as in step 6 of reaction sequence 3.
Step 6: (S)-2-Hydroxyglutarate <=> 2-Oxoglutarate. Reaction R12217 (CO701_04180), as in step 7 of reaction sequence 3.
Step 7: From the product of step 4: Glutarate <=> Glutaryl-CoA. Reaction R13035. No gene is listed for this step.
Step 8: Glutaryl-CoA <=> Crotonoyl-CoA. Reaction R02488. No gene is listed for this step.
Step 9: Crotonoyl-CoA <=> (S)-3-Hydroxybutanoyl-CoA. (S)-3-Hydroxybutanoyl-CoA <=> Crotonoyl-CoA + H2O (R03026, EC 4.2.1.17). Catalysed by 3-hydroxyacyl-CoA dehydrogenase / enoyl-CoA hydratase / 3-hydroxybutyryl-CoA epimerase: fadJ (CO701_06215); 3-hydroxyacyl-CoA dehydrogenase / enoyl-CoA hydratase / 3-hydroxybutyryl-CoA epimerase / enoyl-CoA isomerase: fadB (CO701_21545).
Step 10: (S)-3-Hydroxybutanoyl-CoA <=> Acetoacetyl-CoA. (S)-3-Hydroxybutanoyl-CoA + NAD+ <=> Acetoacetyl-CoA + NADH + H+ (R01975, EC 1.1.1.35). Catalysed by 3-hydroxyacyl-CoA dehydrogenase / enoyl-CoA hydratase / 3-hydroxybutyryl-CoA epimerase: fadJ; 3-hydroxyacyl-CoA dehydrogenase / enoyl-CoA hydratase / 3-hydroxybutyryl-CoA epimerase / enoyl-CoA isomerase: fadB.
Step 11: Acetoacetyl-CoA <=> Acetyl-CoA. 2 Acetyl-CoA <=> CoA + Acetoacetyl-CoA (R00238, EC 2.3.1.16, 2.3.1.9). Catalysed by acetyl-CoA C-acetyltransferase: CO701_03065, CO701_06705, CO701_10365; acetyl-CoA acyltransferase: fadI (CO701_06210), fadA (CO701_21550).

Further reactions
Acetyl-CoA <=> Malonyl-CoA. ATP + Acetyl-CoA + HCO3- <=> ADP + Orthophosphate + Malonyl-CoA (R00742, EC 6.4.1.2). Catalysed by acetyl-CoA carboxylase, biotin carboxylase subunit: accC (CO701_00220); acetyl-CoA carboxylase carboxyl transferase subunit alpha: CO701_17505; acetyl-CoA carboxylase carboxyl transferase subunit beta: CO701_06320; acetyl-CoA carboxylase biotin carboxyl carrier protein: accB (CO701_00225).
3-Hydroxypropionyl-CoA <=> Propenoyl-CoA. 3-Hydroxypropionyl-CoA <=> Propenoyl-CoA + H2O (R03045, EC 4.2.1.17). Catalysed by 3-hydroxyacyl-CoA dehydrogenase / enoyl-CoA hydratase / 3-hydroxybutyryl-CoA epimerase: fadJ; 3-hydroxyacyl-CoA dehydrogenase / enoyl-CoA hydratase / 3-hydroxybutyryl-CoA epimerase / enoyl-CoA isomerase: fadB.
Propenoyl-CoA <=> Propanoyl-CoA. Propanoyl-CoA + NADP+ <=> Propenoyl-CoA + NADPH + H+ (R00919, EC 1.3.1.-). Catalysed by acrylyl-CoA reductase (NADPH): CO701_00245.
(R)-Methylmalonyl-CoA <=> Succinyl-CoA (R00833, EC 5.4.99.2). Catalysed by methylmalonyl-CoA mutase: CO701_02615.
2-Hydroxymuconate <=> gamma-Oxalocrotonate (R03966, EC 5.3.2.6). Catalysed by 4-oxalocrotonate tautomerase: CO701_10205.
2-Hydroxy-5-methyl-cis,cis-muconate <=> 2-Oxo-5-methyl-cis-muconate (R05389, EC 5.3.2.6). Catalysed by 4-oxalocrotonate tautomerase: CO701_10205.
L-Lysine <=> D-Lysine (R00460, EC 5.1.1.10). Catalysed by amino-acid racemase: CO701_03120; amino-acid racemase: CO701_09930.
Delta1-Piperideine-2-carboxylate <=> L-Pipecolate. L-Pipecolate + NADP+ <=> Delta1-Piperideine-2-carboxylate + NADPH + H+ (R02203, EC 1.5.1.21). Catalysed by delta1-piperideine-2-carboxylate reductase: CO701_18830.
2-Oxoadipate <=> (R)-2-Hydroxyglutarate. 2-Oxoadipate + Oxygen <=> (R)-2-Hydroxyglutarate + CO2 (R13011, EC 1.13.11.93). Catalysed by 2-oxoadipate dioxygenase/decarboxylase: CO701_09910.
(R)-2-Hydroxyglutarate <=> 2-Oxoglutarate (R13036, EC 1.1.-.-). Catalysed by (R)-2-hydroxyglutarate dehydrogenase: CO701_11425.
Glycine <=> L-Serine. 5,10-Methylenetetrahydrofolate + Glycine + H2O <=> Tetrahydrofolate + L-Serine (R00945, EC 2.1.2.1). Catalysed by glycine hydroxymethyltransferase: CO701_05115.
Hydroxypyruvate <=> D-Glycerate. D-Glycerate + NAD+ <=> Hydroxypyruvate + NADH + H+ (R01388, EC 1.1.1.81). Catalysed by glyoxylate/hydroxypyruvate/2-ketogluconate reductase: CO701_23030; glyoxylate/hydroxypyruvate reductase: CO701_13690.
D-Glycerate <=> 2-Phospho-D-glycerate. D-Glycerate + ATP <=> 2-Phospho-D-glycerate + ADP (R08572, EC 2.7.1.165). Catalysed by glycerate 2-kinase: CO701_00850, CO701_03475.
2-Phospho-D-glycerate <=> Phosphoenolpyruvate. 2-Phospho-D-glycerate <=> Phosphoenolpyruvate + H2O (R00658, EC 4.2.1.11). Catalysed by enolase 1/2/3: CO701_03505.
5-Carboxy-2-pentenoyl-CoA <=> (3S)-3-Hydroxyadipyl-CoA. 5-Carboxy-2-pentenoyl-CoA + H2O <=> (3S)-3-Hydroxyadipyl-CoA (R06942, EC 4.2.1.17). Catalysed by 3-hydroxyacyl-CoA dehydrogenase / enoyl-CoA hydratase / 3-hydroxybutyryl-CoA epimerase: fadJ; 3-hydroxyacyl-CoA dehydrogenase / enoyl-CoA hydratase / 3-hydroxybutyryl-CoA epimerase / enoyl-CoA isomerase: fadB.
(3S)-3-Hydroxyadipyl-CoA <=> 3-Oxoadipyl-CoA. (3S)-3-Hydroxyadipyl-CoA + NAD+ <=> 3-Oxoadipyl-CoA + NADH + H+ (R06941, EC 1.1.1.157, 1.1.1.35). Catalysed by 3-hydroxybutyryl-CoA dehydrogenase: CO701_10360; 3-hydroxyacyl-CoA dehydrogenase / enoyl-CoA hydratase / 3-hydroxybutyryl-CoA epimerase: fadJ; 3-hydroxyacyl-CoA dehydrogenase / enoyl-CoA hydratase / 3-hydroxybutyryl-CoA epimerase / enoyl-CoA isomerase: fadB.
3-Oxoadipyl-CoA <=> Succinyl-CoA. Succinyl-CoA + Acetyl-CoA <=> CoA + 3-Oxoadipyl-CoA (R00829, EC 2.3.1.16). Catalysed by acetyl-CoA acyltransferase: fadI, fadA.
Acetate <=> Acetyl-CoA. ATP + Acetate + CoA <=> AMP + Diphosphate + Acetyl-CoA (R00235, EC 6.2.1.1). Catalysed by acetyl-CoA synthetase: acs (CO701_20250).
CO2 <=> Formate. CO2 + Hydrogen <=> Formate (R12754, EC 1.17.98.5). Catalysed by formate dehydrogenase (hydrogenase) / hydrogen-dependent carbon dioxide reductase: CO701_12030, CO701_20190.
10-Formyltetrahydrofolate <=> 5,10-Methenyltetrahydrofolate. 5,10-Methenyltetrahydrofolate + H2O <=> 10-Formyltetrahydrofolate + H+ (R01655, EC 3.5.4.9). Catalysed by methylenetetrahydrofolate dehydrogenase (NADP+) / methenyltetrahydrofolate cyclohydrolase: CO701_16135.
5,10-Methenyltetrahydrofolate <=> 5,10-Methylenetetrahydrofolate. 5,10-Methylenetetrahydrofolate + NADP+ <=> 5,10-Methenyltetrahydrofolate + NADPH (R01220, EC 1.5.1.5). Catalysed by methylenetetrahydrofolate dehydrogenase (NADP+) / methenyltetrahydrofolate cyclohydrolase: CO701_16135.
5,10-Methylenetetrahydrofolate <=> 5-Methyltetrahydrofolate. 5-Methyltetrahydrofolate + NAD+ <=> 5,10-Methylenetetrahydrofolate + NADH + H+ (R07168, EC 1.5.1.54). Catalysed by methylenetetrahydrofolate reductase (NADH): metF (CO701_20955).
(2R)-3-Sulfolactate <=> 3-Sulfopyruvate. (2R)-3-Sulfolactate + NAD+ <=> 3-Sulfopyruvate + NADH + H+ (R07136, EC 1.1.1.37). Catalysed by malate dehydrogenase: CO701_00330.
L-Aspartate <=> 4-Phospho-L-aspartate. ATP + L-Aspartate <=> ADP + 4-Phospho-L-aspartate (R00480, EC 2.7.2.4). Catalysed by aspartate kinase: CO701_20505; bifunctional aspartokinase / homoserine dehydrogenase 1: CO701_18390; bifunctional aspartokinase / homoserine dehydrogenase 2: metL (CO701_20980).
4-Phospho-L-aspartate <=> L-Aspartate 4-semialdehyde. L-Aspartate 4-semialdehyde + Orthophosphate + NADP+ <=> 4-Phospho-L-aspartate + NADPH + H+ (R02291, EC 1.2.1.11). Catalysed by aspartate-semialdehyde dehydrogenase: asd (CO701_23615).
3-Oxopropanoate <=> Acetyl-CoA. 3-Oxopropanoate + CoA + NAD+ <=> Acetyl-CoA + CO2 + NADH + H+ (R00705, EC 1.2.1.18, 1.2.1.27). Catalysed by malonate-semialdehyde dehydrogenase (acetylating) / methylmalonate-semialdehyde dehydrogenase: mmsA (CO701_04335).
3-Oxopropanoate <=> Acetyl-CoA. 3-Oxopropanoate + CoA + NADP+ <=> Acetyl-CoA + CO2 + NADPH + H+ (R00706, EC 1.2.1.18). Catalysed by malonate-semialdehyde dehydrogenase (acetylating) / methylmalonate-semialdehyde dehydrogenase: mmsA.
D-Fructose 6-phosphate <=> D-Fructose 1,6-bisphosphate. ATP + D-Fructose 6-phosphate <=> ADP + D-Fructose 1,6-bisphosphate (R00756, EC 2.7.1.11). Catalysed by 6-phosphofructokinase 1: pfkA (CO701_21130); 6-phosphofructokinase 2: CO701_11640.
6-Phospho-D-gluconate <=> 2-Dehydro-3-deoxy-6-phospho-D-gluconate. 6-Phospho-D-gluconate <=> 2-Dehydro-3-deoxy-6-phospho-D-gluconate + H2O (R02036, EC 4.2.1.12). Catalysed by phosphogluconate dehydratase: edd (CO701_12675).
Oxaloacetate <=> Phosphoenolpyruvate. ATP + Oxaloacetate <=> ADP + Phosphoenolpyruvate + CO2 (R00341, EC 4.1.1.49). Catalysed by phosphoenolpyruvate carboxykinase (ATP): pckA (CO701_23750).
(S)-Malate <=> Pyruvate + CO2. (S)-Malate + NADP+ <=> Pyruvate + CO2 + NADPH + H+ (R00216, EC 1.1.1.40). Catalysed by malate dehydrogenase (oxaloacetate-decarboxylating)(NADP+): CO701_05550.
Nitrite <=> Ammonia. Ammonia + 3 NADP+ + 2 H2O <=> Nitrite + 3 NADPH + 3 H+ (R00789, EC 1.7.1.4). Catalysed by nitrite reductase [NAD(P)H]: nirD.
Acetaldehyde <=> Acetate. Acetaldehyde + NADP+ + H2O <=> Acetate + NADPH + H+ (R00711, EC 1.2.1.-). Catalysed by aldehyde dehydrogenase: CO701_22860.
Ethylene glycol <=> Glycolaldehyde. Ethylene glycol + NAD+ <=> Glycolaldehyde + NADH + H+ (R01781, EC 1.1.1.77). Catalysed by lactaldehyde reductase: CO701_03400.
Glycolaldehyde <=> Glycolate. Glycolaldehyde + NAD+ + H2O <=> Glycolate + NADH + H+ (R01333, EC 1.2.1.21). Catalysed by lactaldehyde dehydrogenase / glycolaldehyde dehydrogenase: CO701_09790.
Glycolate <=> Glyoxylate. Glycolate + NADP+ <=> Glyoxylate + NADPH + H+ (R00465, EC 1.1.1.79). Catalysed by glyoxylate/hydroxypyruvate/2-ketogluconate reductase: CO701_23030; glyoxylate/hydroxypyruvate reductase: CO701_13690.
Succinate + 2-Hydroxy-2,4-pentadienoate <=> 2-Hydroxy-6-oxonona-2,4-diene-1,9-dioate. 2-Hydroxy-2,4-pentadienoate + Succinate <=> 2-Hydroxy-6-oxonona-2,4-diene-1,9-dioate + H2O (R02603, EC 3.7.1.14). Catalysed by 2-hydroxy-6-oxonona-2,4-dienedioate hydrolase: CO701_16985.
(S)-Malate <=> Glyoxylate. (S)-Malate + CoA <=> Acetyl-CoA + H2O + Glyoxylate (R00472, EC 2.3.3.9). Catalysed by malate synthase: CO701_20625.
Pyruvate <=> Phosphoenolpyruvate. ATP + Pyruvate <=> ADP + Phosphoenolpyruvate (R00200, EC 2.7.1.40). Catalysed by pyruvate kinase: CO701_11360, pyk (CO701_12690).
Pyruvate <=> Acetyl-CoA. Pyruvate + CoA + NAD+ <=> Acetyl-CoA + CO2 + NADH + H+ (R00209, EC 1.2.1.104). Catalysed by pyruvate dehydrogenase E1 component: aceE (CO701_17835); dihydrolipoyl dehydrogenase: lpdA (CO701_17825); pyruvate dehydrogenase E2 component (dihydrolipoyllysine-residue acetyltransferase): aceF (CO701_17830).
Pyruvate <=> Acetyl-CoA. Acetyl-CoA + Formate <=> CoA + Pyruvate (R00212, EC 2.3.1.54). Catalysed by formate C-acetyltransferase: pflB (CO701_00880), pflB (CO701_14340).

This pathway is Microbial metabolism in diverse environments - Citrobacter werkmanii.
KEGG pathway cwe01120
Class: Pathway map
